AGORA2 Enterococcus faecium E0680: Methionine and cysteine metabolism
Organism: Enterococcus faecium E0680
12 reactions and 19 genes.

reaction | equation | compartment | EC | gene rule | PMID
AHCYSNS_r: S-adenosylhomocysteine nucleosidase reversible | S-Adenosyl-L-homocysteine + H2O <=> Adenine + S-Ribosyl-L-homocysteine | cytosol | 3.2.2.9 | OGK_RS06420 and OGK_RS06420 | -
RHCCE: S-ribosylhomocysteine cleavage enzyme | S-Ribosyl-L-homocysteine => 4,5-dihydroxy-2,3-pentanedione + L-homocysteine | cytosol | 4.4.1.21 | OGK_RS06115 | -
CYSTS: Cystathionine Beta-Synthase | L-homocysteine + L-serine => L-cystathionine + H2O | cytosol | 4.2.1.22 | 1138886.3.4_8.peg or 1138886.3.885_5.peg | -
CYSTGL: Cystathionine G-Lyase | L-cystathionine + H2O => 2-Oxobutanoate + L-cysteine + Ammonium | cytosol | 4.4.1.1 | OGK_RS06120 | -
CYSDS: Cysteine Desulfhydrase | L-cysteine + H2O => Hydrogen sulfide + Ammonium + Pyruvate | cytosol | 4.4.1.1 | OGK_RS06120 or OGK_RS14930 | -
CYSS: cysteine synthase | O-Acetyl-L-serine + Hydrogen sulfide => Acetate + L-cysteine + H+ | cytosol | 2.5.1.47 | 1138886.3.4_8.peg or 1138886.3.885_5.peg | -
CYSS3r: cysteine synthase (Thiosulfate) | O-Acetyl-L-serine + Reduced thioredoxin + thiosulfate(2-) <=> Acetate + L-cysteine + H+ + Sulfite + Oxidized thioredoxin | cytosol | 2.5.1.47 | OGK_RS10285 | -
METSOXR1r: L-methionine-S-oxide reductase, reversible | L-Methionine Sulfoxide + Reduced thioredoxin <=> H2O + L-methionine + Oxidized thioredoxin | cytosol | 1.8.4.13, 1.8.4.14 | OGK_RS17570 or OGK_RS11195 or OGK_RS16735 | -
METAT: Methionine Adenosyltransferase | ATP + H2O + L-methionine => S-Adenosyl-L-methionine + phosphate + Diphosphate | cytosol | 2.5.1.6 | OGK_RS18465 | -
MTHPTGHM: 5 methyltetrahydropteroyltriglutamate homocysteine S methyltransferase | 5 Methyltetrahydropteroyltri L glutamate + L-homocysteine => L-methionine + Tetrahydropteroyltri L glutamate | cytosol | 2.1.1.14 | 1138886.3.210_20.peg or 1138886.3.604_20.peg or 1138886.3.605_20.peg | -
SERATi: Serine acetyltransferase (EC 2.3.1.30) | Acetyl-CoA + L-serine => O-Acetyl-L-serine + CoA | cytosol | 2.3.1.30 | 1138886.3.11_3.peg or 1138886.3.2078_1.peg or 1138886.3.2099_2.peg | -
r0060: L-Serine Ammonia-Lyase Ec:4.3.1.17 | L-serine => Ammonium + Pyruvate | cytosol | 4.3.1.17 | OGK_RS13950 and OGK_RS13955 | -